Phenylpropanoid biosynthesis in Bifidobacterium pseudocatenulatum (metagenomic species pangenome msp_0138)
Subsystem of Gut microbiome atlas model msp_0138, a genome-scale metabolic model of Bifidobacterium pseudocatenulatum (metagenomic species pangenome msp_0138). It holds 6 reactions.
The model file names no subsystems; reactions are grouped by the subsystem or pathway that their identifiers have in BiGG, VMH, KEGG or MetaCyc, so a group may be only a fragment of its pathway.

1. 3,4-Dihydroxy-trans-cinnamate:CoA ligase (AMP-forming) (rxn01427), EC 6.2.1.12
   ATP + CoA + H+ + Caffeate -> PPi + AMP + Caffeoyl-CoA  (cytosol)

2. Ferulate:CoA ligase (AMP-forming) (rxn01571), EC 6.2.1.12
   ATP + CoA + H+ + Ferulate -> PPi + AMP + Feruloyl-CoA  (cytosol)

3. Sinapate:CoA ligase (AMP-forming) (rxn01590), EC 6.2.1.12
   ATP + CoA + H+ + Sinapate -> PPi + AMP + Sinapoyl-CoA  (cytosol)

4. trans-Cinnamate:CoA ligase (AMP-forming) (rxn01613), EC 6.2.1.12
   ATP + CoA + H+ + (E)-Cinnamate -> PPi + AMP + Cinnamoyl-CoA  (cytosol)

5. beta-D-Glucosyl-2-coumarinate glucohydrolase (rxn03402), EC 3.2.1.21
   H2O + beta-D-Glucosyl-2-coumarinate -> D-Glucose + 2-Coumarinate  (cytosol)

6. 4-coumarate:CoA ligase (AMP-forming) (rxn04437), EC 6.2.1.12
   ATP + CoA + H+ + 5-Hydroxyferulate -> PPi + AMP + 5-Hydroxyferuloyl-CoA  (cytosol)